Pentose and glucuronate interconversions in Yersinia pestis (strain D182038)
Subsystem of Path2Models BMID000000141263, a genome-scale metabolic model of Yersinia pestis (strain D182038). It holds 26 reactions and 27 genes.
The model assigns no subsystems; reactions are grouped by the KEGG pathway of their KEGG reaction, so a group may be only a fragment of its pathway. Arrows are two-way because the pipeline did not curate directions.

1. D-Ribulose-5-phosphate 3-epimerase, EC 5.1.3.1
   D-xylulose 5-phosphate(2-) <=> D-ribulose 5-phosphate(2-)  (intracellular)
   Genes: YPD8_0142
   KEGG R01529

2. ATP:D-ribulose 5-phosphotransferase, EC 2.7.1.16, 2.7.1.47
   H(+) + D-ribulose 5-phosphate(2-) + ADP <=> ATP + D-Ribulose  (intracellular)
   Genes: YPD8_1371
   KEGG R01526

3. ATP:3-dehydro-L-gulonate 6-phosphotransferase, EC 2.7.1.53
   H(+) + 3-dehydro-L-gulonate 6-phosphate + ADP <=> ATP + 3-dehydro-L-gulonate  (intracellular)
   Genes: YPD8_2921
   KEGG R07127

4. L-Arabinose aldose-ketose-isomerase, EC 5.3.1.4
   L-arabinopyranose <=> L-Ribulose  (intracellular)
   Genes: YPD8_1370
   KEGG R01761

5. ATP:L-ribulose 5-phosphotransferase, EC 2.7.1.16
   H(+) + ADP + L-ribulose 5-phosphate(2-) <=> L-Ribulose + ATP  (intracellular)
   Genes: YPD8_1371
   KEGG R02439

6. L-ribulose-5-phosphate 4-epimerase, EC 5.1.3.4
   D-xylulose 5-phosphate(2-) <=> L-ribulose 5-phosphate(2-)  (intracellular)
   Genes: YPD8_1350 or YPD8_2913
   KEGG R05850

7. L-ribulose-5-phosphate 3-epimerase, EC 5.-.-.-, 5.1.3.1, 5.1.3.22
   L-xylulose 5-phosphate(2-) <=> L-ribulose 5-phosphate(2-)  (intracellular)
   Genes: YPD8_2920
   KEGG R03244

8. ATP:D-xylulose 5-phosphotransferase, EC 2.7.1.17
   H(+) + D-xylulose 5-phosphate(2-) + ADP <=> ATP + D-Xylulose  (intracellular)
   Genes: YPD8_1004 or YPD8_3560
   KEGG R01639

9. D-arabinitol:NAD 4-oxidoreductase, EC 1.1.1.11
   H(+) + NADH(2-) + D-Xylulose <=> D-arabinitol + NAD(+)  (intracellular)
   Genes: YPD8_1426
   KEGG R05604

10. UDP-glucose:NAD+ 6-oxidoreductase, EC 1.1.1.22
   H2O + UDP-D-glucose(2-) + 2 NAD(+) <=> 3 H(+) + 2 NADH(2-) + UDP-alpha-D-glucuronate(3-)  (intracellular)
   Genes: YPD8_1637
   KEGG R00286

11. D-Mannonate:NAD+ 5-oxidoreductase, EC 1.1.1.57
   H(+) + NADH(2-) + D-fructuronate <=> D-mannonate + NAD(+)  (intracellular)
   Genes: YPD8_1012
   KEGG R02454

12. D-mannonate hydro-lyase, EC 4.2.1.8
   H2O + 2-dehydro-3-deoxy-D-gluconate <=> D-mannonate  (intracellular)
   Genes: YPD8_1011
   KEGG R05606

13. D-Altronate:NAD+ 3-oxidoreductase, EC 1.1.1.57, 1.1.1.58
   H(+) + NADH(2-) + D-Tagaturonate <=> D-altronate + NAD(+)  (intracellular)
   Genes: YPD8_0510
   KEGG R02555

14. D-altronate hydro-lyase (2-dehydro-3-deoxy-D-gluconate-forming), EC 4.2.1.7
   H2O + 2-dehydro-3-deoxy-D-gluconate <=> D-altronate  (intracellular)
   Genes: YPD8_0511
   KEGG R01540

15. 2-Dehydro-3-deoxy-D-gluconate:NAD+ 5-oxidoreductase, EC 1.1.1.125, 1.1.1.127
   H(+) + NADH(2-) + 3-deoxy-D-glycero-hexo-2,5-diulosonate <=> 2-dehydro-3-deoxy-D-gluconate + NAD(+)  (intracellular)
   Genes: YPD8_0827 or YPD8_2018
   KEGG R01542

16. D-xylose aldose-ketose-isomerase, EC 5.3.1.5
   D-xylose <=> D-Xylulose  (intracellular)
   Genes: YPD8_3559
   KEGG R01432

17. ATP:L-xylulose 5-phosphotransferase, EC 2.7.1.53
   H(+) + L-xylulose 5-phosphate(2-) + ADP <=> ATP + L-Xylulose  (intracellular)
   Genes: YPD8_2921
   KEGG R01901

18. ATP:L-xylulose 1-phosphotransferase, EC 2.7.1.5
   ATP + L-Xylulose <=> ADP + L-Xylulose 1-phosphate  (intracellular)
   Genes: YPD8_0291
   KEGG R01902

19. L-xylulose 1-phosphate glycolaldehyde-lyase (glycerone-phosphate-forming), EC 4.1.2.19
   H(+) + glycolaldehyde + glycerone phosphate <=> L-Xylulose 1-phosphate  (intracellular)
   Genes: YPD8_0289
   KEGG R01785

20. UTP:alpha-D-glucose-1-phosphate uridylyltransferase, EC 2.7.7.9
   H(+) + diphosphate(3-) + UDP-D-glucose(2-) <=> H(+) + UTP (3-) + alpha-D-glucose 1-phosphate(2-)  (intracellular)
   Genes: YPD8_1576 or YPD8_1577
   KEGG R00289

21. D-glucuronate aldose-ketose-isomerase, EC 5.3.1.12
   D-glucopyranuronate <=> D-fructuronate  (intracellular)
   Genes: YPD8_0509
   KEGG R01482

22. D-Galacturonate aldose-ketose-isomerase, EC 5.3.1.12
   D-Tagaturonate <=> alpha-D-galacturonate  (intracellular)
   Genes: YPD8_0509
   KEGG R01983

23. Pectin pectylhydrolase, EC 3.1.1.11
   H2O + a pectin <=> methanol + Pectate  (intracellular)
   Genes: YPD8_0366
   KEGG R02362, R06250

24. (1->4)-alpha-D-galacturonan reducing-end-disaccharide-lyase, EC 4.2.2.2, 4.2.2.9
   4-(4-deoxy-alpha-D-gluc-4-enuronosyl)-D-galacturonate + Pectate <=> Pectate  (intracellular)
   Genes: YPD8_3520
   KEGG R02361

25. 4-(4-deoxy-alpha-D-galact-4-enuronosyl)-D-galacturonate lyase, EC 4.2.2.6
   2 5-dehydro-4-deoxy-D-glucuronate <=> 4-(4-deoxy-alpha-D-gluc-4-enuronosyl)-D-galacturonate  (intracellular)
   Genes: YPD8_2029
   KEGG R04382, R06249

26. 5-Dehydro-4-deoxy-D-glucuronate ketol-isomerase, EC 5.3.1.17
   5-dehydro-4-deoxy-D-glucuronate <=> 3-deoxy-D-glycero-hexo-2,5-diulosonate  (intracellular)
   Genes: YPD8_2017
   KEGG R04383